# Cardiolipin Biosynthesis CL(a-13:0/a-25:0/a-15:0/a-25:0)[rac] (PW439280)

Organism: Mus musculus
Category: Metabolic
Propagated by homology from PW377257

## Description
Cardiolipin (CL) is an important component of the inner mitochondrial membrane where it constitutes about 20% of the total lipid composition. It is essential for the optimal function of numerous enzymes that are involved in mitochondrial energy metabolism (Wikipedia). Cardiolipin biosynthesis occurs mainly in the mitochondria, but there also exists an alternative synthesis route for CDP-diacylglycerol that takes place in the endoplasmic reticulum. This second route may supplement this pathway. All membrane-localized enzymes are coloured dark green in the image. First, dihydroxyacetone phosphate (or glycerone phosphate) from glycolysis is used by the cytosolic enzyme glycerol-3-phosphate dehydrogenase [NAD(+)] to synthesize sn-glycerol 3-phosphate. Second, the mitochondrial outer membrane enzyme glycerol-3-phosphate acyltransferase esterifies an acyl-group to the sn-1 position of sn-glycerol 3-phosphate to form 1-acyl-sn-glycerol 3-phosphate (lysophosphatidic acid or LPA). Third, the enzyme 1-acyl-sn-glycerol-3-phosphate acyltransferase converts LPA into phosphatidic acid (PA or 1,2-diacyl-sn-glycerol 3-phosphate) by esterifying an acyl-group to the sn-2 position of the glycerol backbone. PA is then transferred to the inner mitochondrial membrane to continue cardiolipin synthesis. Fourth, magnesium-dependent phosphatidate cytidylyltransferase catalyzes the conversion of PA into CDP-diacylglycerol. Fifth, CDP-diacylglycerol--glycerol-3-phosphate 3-phosphatidyltransferase synthesizes phosphatidylglycerophosphate (PGP). Sixth, phosphatidylglycerophosphatase and protein-tyrosine phosphatase dephosphorylates PGP to form phosphatidylglycerol (PG). Last, cardiolipin synthase catalyzes the synthesis of cardiolipin by transferring a phosphatidyl group from a second CDP-diacylglycerol to PG. It requires a divalent metal cation cofactor.

## Proteins
Glycerol-3-phosphate dehydrogenase [NAD(+)], cytoplasmic (Gpd1, P13707); Glycerol-3-phosphate dehydrogenase [NAD(+)], cytoplasmic (Gpd1, Q5DTS5); 1-Acyl-sn-glycerol-3-phosphate acyltransferase epsilon (Agpat5, Q9D1E8); 1-acyl-sn-glycerol-3-phosphate acyltransferase epsilon (Agpat5, Q8CGN6); Phosphatidate cytidylyltransferase 2 (Cds2, Q99L43); Phosphatidate cytidylyltransferase 2 (Cds2, Q6NSU1); CDP-diacylglycerol--glycerol-3-phosphate 3-phosphatidyltransferase, mitochondrial (Pgs1, Q8BHF7); CDP-diacylglycerol--glycerol-3-phosphate 3-phosphatidyltransferase, mitochondrial (Pgs1, Q8R4R7); Phosphatidylglycerophosphatase and protein-tyrosine phosphatase 1 (Ptpmt1, Q66GT5); Phosphatidylglycerophosphatase and protein-tyrosine phosphatase 1 (Ptpmt1, Q9D622); Glycerol-3-phosphate acyltransferase; Cardiolipin synthase

## Genes in the diagram
Gpam, Crls1

## Metabolites
Anteisopentacosanoyl-CoA; Anteisotridecanoyl-CoA; CDP-DG(a-13:0/a-25:0); CDP-DG(a-15:0/a-25:0); Coenzyme A; Cytidine monophosphate; Cytidine triphosphate; Dihydroxyacetone phosphate; Glycerol 3-phosphate; Hydrogen Ion; LysoPA(a-13:0/0:0); NAD; NADH; PA(a-13:0/a-25:0); PG(16:0/16:0); PGP(a-13:0/a-25:0); Phosphate; Pyrophosphate; Water

## Reactions among these elements
1. Dihydroxyacetone phosphate + NADH => Glycerol 3-phosphate + NAD; catalyst: Glycerol-3-phosphate dehydrogenase [NAD(+)], cytoplasmic (Gpd1)
2. Anteisotridecanoyl-CoA + Glycerol 3-phosphate => Coenzyme A + LysoPA(a-13:0/0:0); catalyst: Glycerol-3-phosphate acyltransferase
3. LysoPA(a-13:0/0:0) + Anteisopentacosanoyl-CoA => PA(a-13:0/a-25:0) + Coenzyme A; catalyst: 1-Acyl-sn-glycerol-3-phosphate acyltransferase epsilon
4. Cytidine triphosphate + PA(a-13:0/a-25:0) => Pyrophosphate + CDP-DG(a-13:0/a-25:0); catalyst: Phosphatidate cytidylyltransferase 2
5. CDP-DG(a-13:0/a-25:0) + Glycerol 3-phosphate => PGP(a-13:0/a-25:0) + Cytidine monophosphate; catalyst: CDP-diacylglycerol--glycerol-3-phosphate 3-phosphatidyltransferase, mitochondrial